A KEGG organism pathway
Organism: Shigella sp. PIB (Prokaryotes > Bacteria > Enterobacteria > Shigella)
The steps and any description are KEGG's general ones. This genome's genes are matched to them by orthology.
Only part of this genome's gene assignments is listed here.

[Reactions]
Trinitrotoluene => 4-Hydroxylamino-2,6-dinitrotoluene. Trinitrotoluene + 2 NADPH + 2 H+ <=> 4-Hydroxylamino-2,6-dinitrotoluene + 2 NADP+ + H2O (R08014, EC 1.-.-.-). Catalysed by nitroreductase: nfsA (LXH19_14370); nitroreductase / dihydropteridine reductase: nfsB (LXH19_15965); N-ethylmaleimide reductase: nemA (LXH19_10725).
2,4-Diamino-6-nitrotoluene <=> 2,4-Diamino-6-hydroxylaminotoluene (R08034, EC 1.12.99.6). Catalysed by hydrogenase small subunit: hybO (LXH19_03690), hyaA (LXH19_13750).
Trinitrotoluene => 4-Hydroxylamino-2,6-dinitrotoluene. Trinitrotoluene + 2 NADH + 2 H+ <=> 4-Hydroxylamino-2,6-dinitrotoluene + 2 NAD+ + H2O (R08017, EC 1.-.-.-). Catalysed by nitroreductase: nfsA; nitroreductase / dihydropteridine reductase: nfsB; N-ethylmaleimide reductase: nemA.
Trinitrotoluene => 2-Hydroxylamino-4,6-dinitrotoluene. Trinitrotoluene + 2 NADH + 2 H+ <=> 2-Hydroxylamino-4,6-dinitrotoluene + 2 NAD+ + H2O (R08042, EC 1.-.-.-). Catalysed by nitroreductase: nfsA; nitroreductase / dihydropteridine reductase: nfsB; N-ethylmaleimide reductase: nemA.

The pathway described above: Nitrotoluene degradation - Shigella sp. PIB
KEGG pathway shig00633
Class: Metabolism > Xenobiotics biodegradation and metabolism
